A KEGG organism pathway
Organism: Halosimplex rubrum (Prokaryotes > Archaea > Methanobacteriota > Halosimplex) (part 2 of 2)
The steps and any description are KEGG's general ones. This genome's genes are matched to them by orthology.

Further reactions:
  Glycine <=> Ammonia. Glycine + Tetrahydrofolate + NAD+ <=> 5,10-Methylenetetrahydrofolate + Ammonia + CO2 + NADH + H+ (R01221, EC 1.4.1.27). Catalysed by glycine cleavage system P protein (glycine dehydrogenase) subunit 1: gcvPA (HZS55_21515); glycine cleavage system P protein (glycine dehydrogenase) subunit 2: gcvPB (HZS55_21520); dihydrolipoyl dehydrogenase: lpdA (HZS55_04430); glycine cleavage system T protein (aminomethyltransferase): gcvT (HZS55_20425), HZS55_21770; glycine cleavage system H protein: gcvH (HZS55_20420).
  D-Mannose 6-phosphate <=> D-Mannose 1-phosphate (R01818, EC 5.4.2.8). Catalysed by phosphomannomutase / phosphoglucomutase: glmM (HZS55_02795).
  D-Mannose 1-phosphate <=> GDP-mannose. GTP + D-Mannose 1-phosphate <=> Diphosphate + GDP-mannose (R00885, EC 2.7.7.13). Catalysed by mannose-1-phosphate guanylyltransferase: HZS55_21395.
  Indoleglycerol phosphate <=> Indole. Indoleglycerol phosphate <=> Indole + D-Glyceraldehyde 3-phosphate (R02340, EC 4.2.1.20). Catalysed by tryptophan synthase alpha chain: HZS55_09300; tryptophan synthase beta chain: trpB.
  L-Methionine <=> S-Adenosyl-L-methionine. Orthophosphate + Diphosphate + S-Adenosyl-L-methionine <=> ATP + L-Methionine + H2O (R00177, EC 2.5.1.6). Catalysed by S-adenosylmethionine synthetase: HZS55_17495.
  L-Tryptophan <=> 7-Chloro-L-tryptophan. L-Tryptophan + FADH2 + Cl- + Oxygen + H+ <=> 7-Chloro-L-tryptophan + FAD + 2 H2O (R09570, EC 1.14.19.9). Catalysed by tryptophan 7-halogenase: HZS55_06640.
  L-Arogenate <=> L-Phenylalanine. L-Arogenate <=> L-Phenylalanine + H2O + CO2 (R00691, EC 4.2.1.51). Catalysed by prephenate dehydratase: pheA.
  Cadaverine => N-Hydroxycadaverine. Cadaverine + FADH2 + Oxygen <=> N-Hydroxycadaverine + FAD + H2O (R13598, EC 1.14.13.-). Catalysed by putrescine/cadaverine/1,3-diaminopropane N-hydroxylase: HZS55_05370.
  trans,trans-Farnesyl diphosphate <=> di-trans,poly-cis-Undecaprenyl diphosphate. trans,trans-Farnesyl diphosphate + 8 Isopentenyl diphosphate <=> di-trans,poly-cis-Undecaprenyl diphosphate + 8 Diphosphate (R06447, EC 2.5.1.31). Catalysed by undecaprenyl diphosphate synthase: HZS55_13240.
  Acetyl-CoA <=> Malonyl-CoA. ATP + Acetyl-CoA + HCO3- <=> ADP + Orthophosphate + Malonyl-CoA (R00742, EC 6.4.1.2). Catalysed by acetyl-CoA/propionyl-CoA/long-chain acyl-CoA carboxylase, biotin carboxylase, biotin carboxyl carrier protein: HZS55_18735; acetyl-CoA/propionyl-CoA carboxylase carboxyl transferase subunit: HZS55_15595, HZS55_18705; acetyl-CoA/propionyl-CoA carboxylase, PccX subunit: HZS55_15590.
  Acetaldehyde <=> Acetate. Acetaldehyde + NAD+ + H2O <=> Acetate + NADH + H+ (R00710, EC 1.2.1.3). Catalysed by aldehyde dehydrogenase (NAD+): HZS55_14845, HZS55_16195.
  Acetate <=> Acetyl-CoA. ATP + Acetate + CoA <=> AMP + Diphosphate + Acetyl-CoA (R00235, EC 6.2.1.1). Catalysed by acetyl-CoA synthetase: acs (HZS55_11740), HZS55_11750, HZS55_19740.
  Propanoyl-CoA + Acetyl-CoA <=> 2-Methylacetoacetyl-CoA. Propanoyl-CoA + Acetyl-CoA <=> CoA + 2-Methylacetoacetyl-CoA (R00927, EC 2.3.1.16). Catalysed by acetyl-CoA acyltransferase: HZS55_21440.
  cis-beta-D-Glucosyl-2-hydroxycinnamate <=> cis-2-Hydroxycinnamate. cis-beta-D-Glucosyl-2-hydroxycinnamate + H2O <=> cis-2-Hydroxycinnamate + D-Glucose (R04998, EC 3.2.1.21). Catalysed by beta-glucosidase: HZS55_06660, HZS55_13380, HZS55_21590.
  Malonyl-CoA <=> Dodecanoyl-[acyl-carrier protein]. Malonyl-CoA + Acetyl-CoA <=> Dodecanoyl-[acyl-carrier protein] (R11671). Catalysed by 3-oxoacyl-[acyl-carrier protein] reductase: HZS55_04315, fabG (HZS55_15600), HZS55_21410.
  L-Aspartate <=> Oxaloacetate. L-Aspartate + 2-Oxoglutarate <=> Oxaloacetate + L-Glutamate (R00355, EC 2.6.1.1). Catalysed by aspartate aminotransferase: HZS55_10520, HZS55_20615.
  Oxaloacetate <=> Phosphoenolpyruvate. ATP + Oxaloacetate <=> ADP + Phosphoenolpyruvate + CO2 (R00341, EC 4.1.1.49). Catalysed by phosphoenolpyruvate carboxykinase (ATP): HZS55_18220.
  Glycerone phosphate <=> sn-Glycerol 1-phosphate. sn-Glycerol 1-phosphate + NAD+ <=> Glycerone phosphate + NADH + H+ (R05679, EC 1.1.1.261). Catalysed by glycerol-1-phosphate dehydrogenase [NAD(P)+]: HZS55_11320.
  sn-Glycerol 1-phosphate <=> 3-(O-Geranylgeranyl)-sn-glycerol 1-phosphate. Geranylgeranyl diphosphate + sn-Glycerol 1-phosphate <=> Diphosphate + 3-(O-Geranylgeranyl)-sn-glycerol 1-phosphate (R04158, EC 2.5.1.41). Catalysed by phosphoglycerol geranylgeranyltransferase: HZS55_08765, HZS55_21180.
  2,3-Bis-(O-geranylgeranyl)-sn-glycerol 1-phosphate <=> CDP-2,3-bis-(O-geranylgeranyl)-sn-glycerol. CTP + 2,3-Bis-(O-geranylgeranyl)-sn-glycerol 1-phosphate <=> Diphosphate + CDP-2,3-bis-(O-geranylgeranyl)-sn-glycerol (R08966, EC 2.7.7.67). Catalysed by CDP-2,3-bis-(O-geranylgeranyl)-sn-glycerol synthase: HZS55_01305.
  CDP-2,3-bis-(O-geranylgeranyl)-sn-glycerol <=> 2,3-Bis-(O-geranylgeranyl)-sn-glycero-1-phospho-L-serine. CDP-2,3-bis-(O-geranylgeranyl)-sn-glycerol + L-Serine <=> CMP + 2,3-Bis-(O-geranylgeranyl)-sn-glycero-1-phospho-L-serine (R10255, EC 2.7.8.38). Catalysed by archaetidylserine synthase: HZS55_15510.
  2,3-Bis-(O-geranylgeranyl)-sn-glycerol 1-phosphate <=> 2,3-Bis-(O-phytanyl)-sn-glycerol 1-phosphate. 2,3-Bis-(O-phytanyl)-sn-glycerol 1-phosphate + 8 NAD+ <=> 2,3-Bis-(O-geranylgeranyl)-sn-glycerol 1-phosphate + 8 NADH + 8 H+ (R10325, EC 1.3.1.101). Catalysed by digeranylgeranylglycerophospholipid reductase: HZS55_18830, HZS55_20705.
  2,3-Bis-(O-geranylgeranyl)-sn-glycerol 1-phosphate <=> 2,3-Bis-(O-phytanyl)-sn-glycerol 1-phosphate. 2,3-Bis-(O-phytanyl)-sn-glycerol 1-phosphate + 8 NADP+ <=> 2,3-Bis-(O-geranylgeranyl)-sn-glycerol 1-phosphate + 8 NADPH + 8 H+ (R10326, EC 1.3.1.101). Catalysed by digeranylgeranylglycerophospholipid reductase: HZS55_18830, HZS55_20705.
  2,3-Bis-(O-geranylgeranyl)-sn-glycerol 1-phosphate <=> 2,3-Bis-(O-phytanyl)-sn-glycerol 1-phosphate. 2,3-Bis-(O-phytanyl)-sn-glycerol 1-phosphate + Acceptor <=> 2,3-Bis-(O-geranylgeranyl)-sn-glycerol 1-phosphate + Reduced acceptor (R10331, EC 1.3.7.11). Catalysed by digeranylgeranylglycerophospholipid reductase: HZS55_18830, HZS55_20705.
  Glycerone phosphate <=> sn-Glycerol 1-phosphate. sn-Glycerol 1-phosphate + NADP+ <=> Glycerone phosphate + NADPH + H+ (R05680, EC 1.1.1.261). Catalysed by glycerol-1-phosphate dehydrogenase [NAD(P)+]: HZS55_11320.
  Pyruvate <=> Phosphoenolpyruvate. ATP + Pyruvate + H2O <=> AMP + Phosphoenolpyruvate + Orthophosphate (R00199, EC 2.7.9.2). Catalysed by pyruvate, water dikinase: ppsA (HZS55_08825).
  Pyruvate <=> Phosphoenolpyruvate. ATP + Pyruvate <=> ADP + Phosphoenolpyruvate (R00200, EC 2.7.1.40). Catalysed by pyruvate kinase: pyk (HZS55_16450).
  Pyruvate <=> Acetyl-CoA. Pyruvate + CoA + NAD+ <=> Acetyl-CoA + CO2 + NADH + H+ (R00209, EC 1.2.1.104). Catalysed by pyruvate dehydrogenase E1 component subunit alpha: pdhA (HZS55_04445), HZS55_07230, pdhA (HZS55_18725); pyruvate dehydrogenase E1 component subunit beta: HZS55_04440; dihydrolipoyl dehydrogenase: lpdA; pyruvate dehydrogenase E2 component (dihydrolipoyllysine-residue acetyltransferase): HZS55_04435.
  Pyruvate <=> Acetyl-CoA. 2 Reduced ferredoxin + Acetyl-CoA + CO2 + 2 H+ <=> 2 Oxidized ferredoxin + Pyruvate + CoA (R01196, EC 1.2.7.1, 1.2.7.11). Catalysed by pyruvate ferredoxin oxidoreductase alpha subunit: HZS55_11830; pyruvate ferredoxin oxidoreductase beta subunit: HZS55_11825; 2-oxoglutarate/2-oxoacid ferredoxin oxidoreductase subunit alpha: HZS55_18865; 2-oxoglutarate/2-oxoacid ferredoxin oxidoreductase subunit beta: HZS55_18860.
  Sinapyl alcohol <=> Syringyl lignin (R03919, EC 1.11.1.21). Catalysed by catalase-peroxidase: katG (HZS55_22215).
  L-Tyrosine <=> 3-(4-Hydroxyphenyl)pyruvate. L-Tyrosine + 2-Oxoglutarate <=> 3-(4-Hydroxyphenyl)pyruvate + L-Glutamate (R00734, EC 2.6.1.1, 2.6.1.9). Catalysed by aspartate aminotransferase: HZS55_10520, HZS55_20615; histidinol-phosphate aminotransferase: HZS55_15285.
  L-Tyrosine <=> Tyramine. L-Tyrosine <=> Tyramine + CO2 (R00736, EC 4.1.1.25). Catalysed by tyrosine decarboxylase / aspartate 1-decarboxylase: mfnA.
  Coniferyl alcohol <=> Guaiacyl lignin (R02596, EC 1.11.1.21). Catalysed by catalase-peroxidase: katG.
  4-Coumaryl alcohol <=> p-Hydroxyphenyl lignin (R04007, EC 1.11.1.21). Catalysed by catalase-peroxidase: katG.
  2-Oxoglutarate <=> Succinyl-CoA. 2 Reduced ferredoxin + Succinyl-CoA + CO2 + 2 H+ <=> 2 Oxidized ferredoxin + 2-Oxoglutarate + CoA (R01197, EC 1.2.7.11, 1.2.7.3). Catalysed by 2-oxoglutarate/2-oxoacid ferredoxin oxidoreductase subunit alpha: HZS55_18865; 2-oxoglutarate/2-oxoacid ferredoxin oxidoreductase subunit beta: HZS55_18860.
  2-Oxoglutarate <=> Succinyl-CoA. 2-Oxoglutarate + CoA + NAD+ <=> Succinyl-CoA + CO2 + NADH + H+ (R08549, EC 1.2.1.105). Catalysed by dihydrolipoyl dehydrogenase: lpdA.
  Heme <=> Heme O. Heme + H2O + trans,trans-Farnesyl diphosphate <=> Heme O + Diphosphate (R07411, EC 2.5.1.141). Catalysed by heme o synthase: HZS55_09470.
  Heme O <=> Heme A. Heme O + H2O + 2 Acceptor <=> Heme A + 2 Reduced acceptor (R07412, EC 1.17.99.9). Catalysed by heme a synthase: HZS55_12055.
  3-Phospho-D-glycerate <=> 3-Phospho-D-glyceroyl phosphate. ATP + 3-Phospho-D-glycerate <=> ADP + 3-Phospho-D-glyceroyl phosphate (R01512, EC 2.7.2.3). Catalysed by phosphoglycerate kinase: HZS55_21655.
  3-Phospho-D-glycerate <=> 3-Phosphonooxypyruvate. 3-Phospho-D-glycerate + NAD+ <=> 3-Phosphonooxypyruvate + NADH + H+ (R01513, EC 1.1.1.95). Catalysed by D-3-phosphoglycerate dehydrogenase / 2-oxoglutarate reductase: HZS55_03570, HZS55_21505.
  L-Serine <=> Pyruvate. L-Serine <=> Pyruvate + Ammonia (R00220, EC 4.3.1.19). Catalysed by threonine dehydratase: HZS55_03510.
  L-Serine <=> O-Phospho-L-serine. O-Phospho-L-serine + H2O <=> L-Serine + Orthophosphate (R00582, EC 3.1.3.3). Catalysed by phosphoserine phosphatase: HZS55_03650.
  2-(2'-Methylthio)ethylmalic acid <=> 3-(2'-Methylthio)ethylmalic acid (R08620, EC 4.2.1.170). Catalysed by 3-isopropylmalate/(R)-2-methylmalate dehydratase large subunit: leuC.
  2-Oxo-5-methylthiopentanoic acid <=> Homomethionine. 2-Oxo-5-methylthiopentanoic acid + L-Amino acid <=> Homomethionine + 2-Oxo acid (R08622, EC 2.6.1.-). Catalysed by branched-chain amino acid aminotransferase: HZS55_00895, HZS55_01430.
  L-Homocysteine <=> L-Methionine. 5-Methyltetrahydropteroyltri-L-glutamate + L-Homocysteine <=> Tetrahydropteroyltri-L-glutamate + L-Methionine (R04405, EC 2.1.1.14). Catalysed by 5-methyltetrahydropteroyltriglutamate--homocysteine methyltransferase: HZS55_18925, HZS55_18930.
  2-Phospho-D-glycerate <=> Phosphoenolpyruvate. 2-Phospho-D-glycerate <=> Phosphoenolpyruvate + H2O (R00658, EC 4.2.1.11). Catalysed by enolase 1/2/3: eno (HZS55_19105).
  2-Phospho-D-glycerate <=> 3-Phospho-D-glycerate (R01518, EC 5.4.2.11, 5.4.2.12). Catalysed by 2,3-bisphosphoglycerate-independent phosphoglycerate mutase: HZS55_03810; 2,3-bisphosphoglycerate-dependent phosphoglycerate mutase: HZS55_03010.
  Ammonia <=> L-Glutamine. L-Glutamine + H2O <=> L-Glutamate + Ammonia (R00256, EC 3.5.1.2, 6.3.5.5). Catalysed by carbamoyl-phosphate synthase large subunit: carB; carbamoyl-phosphate synthase small subunit: carA; phosphoribosylformylglycinamidine synthase subunit PurQ / glutaminase: purQ (HZS55_05005).
  L-Proline <=> (S)-1-Pyrroline-5-carboxylate. L-Proline + Quinone <=> (S)-1-Pyrroline-5-carboxylate + Hydroquinone (R01253, EC 1.5.5.2). Catalysed by proline dehydrogenase: HZS55_01310.
  ATP + Glycerol <=> ADP + sn-Glycerol 3-phosphate (R00847, EC 2.7.1.30). Catalysed by glycerol kinase: glpK (HZS55_16425).
  Links Glycerol and Glycerone. Glycerol + NAD+ <=> Glycerone + NADH + H+ (R01034, EC 1.1.1.6). Catalysed by glycerol dehydrogenase: HZS55_10675.
  Links D-Glyceraldehyde and D-Glycerate. D-Glyceraldehyde + NAD+ + H2O <=> D-Glycerate + NADH + H+ (R01752, EC 1.2.1.3). Catalysed by aldehyde dehydrogenase (NAD+): HZS55_14845, HZS55_16195.
  Phosphatidylserine <=> Phosphatidylethanolamine. Phosphatidylserine <=> Phosphatidylethanolamine + CO2 (R02055, EC 4.1.1.65). Catalysed by phosphatidylserine decarboxylase: HZS55_04860.
  Phosphatidylethanolamine <=> Phosphatidyl-N-methylethanolamine. S-Adenosyl-L-methionine + Phosphatidylethanolamine <=> S-Adenosyl-L-homocysteine + Phosphatidyl-N-methylethanolamine (R02056, EC 2.1.1.17). Catalysed by phosphatidylethanolamine/phosphatidyl-N-methylethanolamine N-methyltransferase: HZS55_08545.
  Phosphatidyl-N-methylethanolamine <=> Phosphatidyl-N-dimethylethanolamine. S-Adenosyl-L-methionine + Phosphatidyl-N-methylethanolamine <=> S-Adenosyl-L-homocysteine + Phosphatidyl-N-dimethylethanolamine (R03424, EC 2.1.1.71). Catalysed by phosphatidylethanolamine/phosphatidyl-N-methylethanolamine N-methyltransferase: HZS55_08545.
  Phosphatidyl-N-dimethylethanolamine <=> Phosphatidylcholine. S-Adenosyl-L-methionine + Phosphatidyl-N-dimethylethanolamine <=> S-Adenosyl-L-homocysteine + Phosphatidylcholine (R01320, EC 2.1.1.71). Catalysed by phosphatidylethanolamine/phosphatidyl-N-methylethanolamine N-methyltransferase: HZS55_08545.
  ADP <=> ATP. ATP + NDP <=> ADP + Nucleoside triphosphate (R00331, EC 2.7.4.6). Catalysed by nucleoside-diphosphate kinase: ndk (HZS55_18970).
  S-Adenosylmethioninamine + Putrescine <=> Spermidine. S-Adenosylmethioninamine + Putrescine <=> 5'-Methylthioadenosine + Spermidine (R01920, EC 2.5.1.16). Catalysed by spermidine synthase: HZS55_06895.
  sn-Glycerol 3-phosphate <=> Glycerone phosphate. sn-Glycerol 3-phosphate + FAD <=> Glycerone phosphate + FADH2 (R00848, EC 1.1.5.3). Catalysed by glycerol-3-phosphate dehydrogenase: glpA (HZS55_16420), HZS55_18085; glycerol-3-phosphate dehydrogenase subunit B: glpB (HZS55_16415); glycerol-3-phosphate dehydrogenase subunit C: HZS55_16410.
  D-Fructose 1,6-bisphosphate <=> Glycerone phosphate + D-Glyceraldehyde 3-phosphate (R01068, EC 4.1.2.13). Catalysed by fructose-bisphosphate aldolase, class I: HZS55_09670; fructose-bisphosphate aldolase / 2-amino-3,7-dideoxy-D-threo-hept-6-ulosonate synthase: HZS55_09305.
  D-Glyceraldehyde 3-phosphate <=> Glycerone phosphate (R01015, EC 5.3.1.1). Catalysed by triosephosphate isomerase (TIM): tpiA (HZS55_15210).
  D-Glyceraldehyde 3-phosphate <=> 3-Phospho-D-glyceroyl phosphate. D-Glyceraldehyde 3-phosphate + Orthophosphate + NAD+ <=> 3-Phospho-D-glyceroyl phosphate + NADH + H+ (R01061, EC 1.2.1.12, 1.2.1.59). Catalysed by glyceraldehyde 3-phosphate dehydrogenase (phosphorylating): gap (HZS55_21645); glyceraldehyde-3-phosphate dehydrogenase (NAD(P)+) (phosphorylating): HZS55_21670.
  D-Glyceraldehyde 3-phosphate <=> 3-Phospho-D-glyceroyl phosphate. D-Glyceraldehyde 3-phosphate + Orthophosphate + NADP+ <=> 3-Phospho-D-glyceroyl phosphate + NADPH + H+ (R01063, EC 1.2.1.59). Catalysed by glyceraldehyde-3-phosphate dehydrogenase (NAD(P)+) (phosphorylating): HZS55_21670.
  D-Ribose 5-phosphate <=> 5-Phospho-alpha-D-ribose 1-diphosphate. ATP + D-Ribose 5-phosphate <=> AMP + 5-Phospho-alpha-D-ribose 1-diphosphate (R01049, EC 2.7.6.1). Catalysed by ribose-phosphate pyrophosphokinase: prs (HZS55_02595).
  D-Ribose 5-phosphate <=> D-Ribulose 5-phosphate (R01056, EC 5.3.1.6). Catalysed by ribose 5-phosphate isomerase A: rpiA (HZS55_00125).
  D-Fructose 6-phosphate <=> D-Fructose 1,6-bisphosphate. D-Fructose 1,6-bisphosphate + H2O <=> D-Fructose 6-phosphate + Orthophosphate (R00762, EC 3.1.3.11). Catalysed by fructose-1,6-bisphosphatase I: HZS55_09675.
  L-Aspartate 4-semialdehyde + 6-Deoxy-5-ketofructose 1-phosphate <=> 2-Amino-3,7-dideoxy-D-threo-hept-6-ulosonic acid. L-Aspartate 4-semialdehyde + 6-Deoxy-5-ketofructose 1-phosphate <=> 2-Amino-3,7-dideoxy-D-threo-hept-6-ulosonic acid + Hydroxypyruvaldehyde phosphate (R08568, EC 2.2.1.10). Catalysed by fructose-bisphosphate aldolase / 2-amino-3,7-dideoxy-D-threo-hept-6-ulosonate synthase: HZS55_09305.
  2-Amino-3,7-dideoxy-D-threo-hept-6-ulosonic acid <=> 3-Dehydroquinate. 2-Amino-3,7-dideoxy-D-threo-hept-6-ulosonic acid + H2O + NAD+ <=> 3-Dehydroquinate + Ammonia + NADH + H+ (R08569, EC 1.4.1.24). Catalysed by 3-dehydroquinate synthase II: HZS55_09330.
  2-Oxoadipate <=> Glutaryl-CoA. 2-Oxoadipate + CoA + NAD+ <=> Glutaryl-CoA + CO2 + NADH + H+ (R01933, EC 1.2.1.-). Catalysed by dihydrolipoyl dehydrogenase: lpdA.
  Glutaryl-CoA <=> Crotonoyl-CoA. Glutaryl-CoA + Electron-transferring flavoprotein <=> Crotonoyl-CoA + Reduced electron-transferring flavoprotein + CO2 (R02488, EC 1.3.8.6). Catalysed by glutaryl-CoA dehydrogenase: HZS55_01930.
  Indole <=> L-Tryptophan. L-Serine + Indole <=> L-Tryptophan + H2O (R00674, EC 4.2.1.20). Catalysed by tryptophan synthase alpha chain: HZS55_09300; tryptophan synthase beta chain: trpB.
  L-Arginine <=> Urea + L-Ornithine. L-Arginine + H2O <=> L-Ornithine + Urea (R00551, EC 3.5.3.1). Catalysed by arginase: rocF (HZS55_17345).
  L-Arginine <=> Agmatine. L-Arginine <=> Agmatine + CO2 (R00566, EC 4.1.1.19). Catalysed by arginine decarboxylase: HZS55_05050.
  Agmatine <=> Putrescine. Agmatine + H2O <=> Putrescine + Urea (R01157, EC 3.5.3.11). Catalysed by agmatinase: speB (HZS55_18270).
  Propanoyl-CoA <=> (S)-Methylmalonyl-CoA. ATP + Propanoyl-CoA + HCO3- <=> ADP + Orthophosphate + (S)-Methylmalonyl-CoA (R01859, EC 6.4.1.3). Catalysed by acetyl-CoA/propionyl-CoA/long-chain acyl-CoA carboxylase, biotin carboxylase, biotin carboxyl carrier protein: HZS55_18735; acetyl-CoA/propionyl-CoA carboxylase carboxyl transferase subunit: HZS55_15595, HZS55_18705; acetyl-CoA/propionyl-CoA carboxylase, PccX subunit: HZS55_15590.
  Prephenate <=> 3-(4-Hydroxyphenyl)pyruvate. Prephenate + NAD+ <=> 3-(4-Hydroxyphenyl)pyruvate + CO2 + NADH + H+ (R01728, EC 1.3.1.12). Catalysed by prephenate dehydrogenase: HZS55_16275.
  Isocitrate <=> Oxalosuccinate. Isocitrate + NADP+ <=> Oxalosuccinate + NADPH + H+ (R01899, EC 1.1.1.42). Catalysed by isocitrate dehydrogenase: icd (HZS55_02380).
  Oxalosuccinate <=> 2-Oxoglutarate. Oxalosuccinate <=> 2-Oxoglutarate + CO2 (R00268, EC 1.1.1.42). Catalysed by isocitrate dehydrogenase: icd.
  (S)-Malate <=> Fumarate. (S)-Malate <=> Fumarate + H2O (R01082, EC 4.2.1.2). Catalysed by fumarate hydratase, class II: HZS55_00770.
  D-Glucose 1-phosphate <=> alpha-D-Glucose 6-phosphate (R00959, EC 5.4.2.2). Catalysed by phosphomannomutase / phosphoglucomutase: glmM.
  alpha-D-Glucose 6-phosphate <=> beta-D-Glucose 6-phosphate (R02739, EC 5.3.1.9). Catalysed by glucose-6-phosphate isomerase: HZS55_05100.
  6-Phospho-D-gluconate <=> D-Ribulose 5-phosphate. 6-Phospho-D-gluconate + NADP+ <=> D-Ribulose 5-phosphate + CO2 + NADPH + H+ (R01528, EC 1.1.1.44). Catalysed by 6-phosphogluconate dehydrogenase: gnd (HZS55_06615).
  6-Phospho-D-gluconate <=> D-Ribulose 5-phosphate. 6-Phospho-D-gluconate + NAD+ <=> D-Ribulose 5-phosphate + CO2 + NADH + H+ (R10221, EC 1.1.1.343). Catalysed by 6-phosphogluconate dehydrogenase: gnd.
  beta-D-Glucose 6-phosphate <=> D-Glucono-1,5-lactone 6-phosphate. beta-D-Glucose 6-phosphate + NAD+ <=> D-Glucono-1,5-lactone 6-phosphate + NADH + H+ (R10907, EC 1.1.1.388). Catalysed by NAD+ dependent glucose-6-phosphate dehydrogenase: HZS55_00310, HZS55_21660.
  alpha-D-Glucose 6-phosphate <=> beta-D-Fructose 6-phosphate (R02740, EC 5.3.1.9). Catalysed by glucose-6-phosphate isomerase: HZS55_05100.
  alpha-D-Glucose 6-phosphate <=> D-Fructose 6-phosphate (R13199, EC 5.3.1.9). Catalysed by glucose-6-phosphate isomerase: HZS55_05100.
  D-Glucose 1-phosphate <=> D-Glucose 6-phosphate (R08639, EC 5.4.2.2). Catalysed by phosphomannomutase / phosphoglucomutase: glmM.
  D-Glucose 6-phosphate <=> D-Glucose. ATP + D-Glucose <=> ADP + D-Glucose 6-phosphate (R00299, EC 2.7.1.2). Catalysed by glucokinase: HZS55_16445.
  D-Glucose 6-phosphate <=> D-Fructose 6-phosphate (R00771, EC 5.3.1.9). Catalysed by glucose-6-phosphate isomerase: HZS55_05100.
  1D-myo-Inositol 3-phosphate <=> myo-Inositol. 1D-myo-Inositol 3-phosphate + H2O <=> myo-Inositol + Orthophosphate (R01187, EC 3.1.3.25). Catalysed by myo-inositol-1(or 4)-monophosphatase: HZS55_01515, HZS55_01525, HZS55_01575, HZS55_02145, HZS55_18300.
  myo-Inositol <=> 2,4,6/3,5-Pentahydroxycyclohexanone. myo-Inositol + NAD+ <=> 2,4,6/3,5-Pentahydroxycyclohexanone + NADH + H+ (R01183, EC 1.1.1.18). Catalysed by myo-inositol 2-dehydrogenase / D-chiro-inositol 1-dehydrogenase: HZS55_03825.
  Starch <=> D-Glucose 1-phosphate. Starch + Orthophosphate <=> Amylose + D-Glucose 1-phosphate (R02111, EC 2.4.1.1). Catalysed by 4-alpha-glucanotransferase: malQ (HZS55_18120).
  Starch <=> Maltose + Dextrin. Starch <=> Dextrin + Maltose (R02112, EC 3.2.1.133). Catalysed by cyclomaltodextrinase / maltogenic alpha-amylase / neopullulanase: HZS55_18135.
  Maltodextrin <=> Maltose. Maltodextrin + H2O <=> Maltose (R11262, EC 3.2.1.133). Catalysed by cyclomaltodextrinase / maltogenic alpha-amylase / neopullulanase: HZS55_18135.
  L-Homoserine <=> O-Succinyl-L-homoserine. Succinyl-CoA + L-Homoserine <=> CoA + O-Succinyl-L-homoserine (R01777, EC 2.3.1.46). Catalysed by homoserine O-acetyltransferase/O-succinyltransferase: metX (HZS55_20830).
  Succinate <=> Succinyl-CoA. ATP + Succinate + CoA <=> ADP + Orthophosphate + Succinyl-CoA (R00405, EC 6.2.1.5). Catalysed by succinyl-CoA synthetase alpha subunit: sucD (HZS55_10020); succinyl-CoA synthetase beta subunit: sucC (HZS55_10025).
  Succinate <=> Fumarate. Quinone + Succinate <=> Hydroquinone + Fumarate (R02164, EC 1.3.5.1). Catalysed by succinate dehydrogenase flavoprotein subunit: HZS55_17690; succinate dehydrogenase iron-sulfur subunit: HZS55_17685; succinate dehydrogenase cytochrome b subunit: sdhC (HZS55_17675); succinate dehydrogenase membrane anchor subunit: HZS55_17680.
  L-Threonine <=> Glycine. L-Threonine <=> Glycine + Acetaldehyde (R00751, EC 4.1.2.48). Catalysed by threonine aldolase: HZS55_03615.
  L-Threonine <=> 2-Oxobutanoate. L-Threonine <=> 2-Oxobutanoate + Ammonia (R00996, EC 4.3.1.19). Catalysed by threonine dehydratase: HZS55_03510.
  AMP <=> ADP. ATP + AMP <=> 2 ADP (R00127, EC 2.7.4.3). Catalysed by adenylate kinase: HZS55_13100, HZS55_15675; adenylate kinase: HZS55_15280.
  IMP <=> 1-(5'-Phosphoribosyl)-5-formamido-4-imidazolecarboxamide. IMP + H2O <=> 1-(5'-Phosphoribosyl)-5-formamido-4-imidazolecarboxamide (R01127, EC 3.5.4.10). Catalysed by IMP cyclohydrolase: HZS55_02440.
  IMP <=> Xanthosine 5'-phosphate. IMP + NAD+ + H2O <=> Xanthosine 5'-phosphate + NADH + H+ (R01130, EC 1.1.1.205). Catalysed by IMP dehydrogenase: guaB (HZS55_15055), HZS55_20590.
  Xanthosine 5'-phosphate <=> Xanthosine. Xanthosine 5'-phosphate + H2O <=> Xanthosine + Orthophosphate (R02719, EC 3.1.3.5). Catalysed by 5'/3'-nucleotidase: surE (HZS55_16265).
  L-Asparagine <=> L-Aspartate. L-Asparagine + H2O <=> L-Aspartate + Ammonia (R00485, EC 3.5.1.1). Catalysed by L-asparaginase / beta-aspartyl-peptidase: HZS55_02365.
  L-Asparagine <=> L-Aspartate. ATP + L-Aspartate + L-Glutamine + H2O <=> AMP + Diphosphate + L-Asparagine + L-Glutamate (R00578, EC 6.3.5.4). Catalysed by asparagine synthase (glutamine-hydrolysing): HZS55_05365, HZS55_10905, HZS55_12295.
  N-Acetylornithine <=> L-Ornithine. N-Acetylornithine + H2O <=> Acetate + L-Ornithine (R00669, EC 3.5.1.16). Catalysed by acetylornithine deacetylase: HZS55_06565.
  Ethanol <=> Acetaldehyde. Ethanol + NAD+ <=> Acetaldehyde + NADH + H+ (R00754, EC 1.1.1.1). Catalysed by alcohol dehydrogenase: HZS55_03145, HZS55_15140.
  5-Phosphoribosylamine <=> 5-Phospho-alpha-D-ribose 1-diphosphate. 5-Phosphoribosylamine + Diphosphate + L-Glutamate <=> L-Glutamine + 5-Phospho-alpha-D-ribose 1-diphosphate + H2O (R01072, EC 2.4.2.14). Catalysed by amidophosphoribosyltransferase: purF (HZS55_17790).
  L-Leucine <=> 4-Methyl-2-oxopentanoate. L-Leucine + 2-Oxoglutarate <=> 4-Methyl-2-oxopentanoate + L-Glutamate (R01090, EC 2.6.1.42). Catalysed by branched-chain amino acid aminotransferase: HZS55_00895, HZS55_01430.
  Butanoyl-CoA <=> Crotonoyl-CoA. Butanoyl-CoA + FAD <=> FADH2 + Crotonoyl-CoA (R01175, EC 1.3.8.1). Catalysed by butyryl-CoA dehydrogenase: HZS55_17645.
  beta-D-Glucose <=> beta-D-Glucose 6-phosphate. ATP + beta-D-Glucose <=> ADP + beta-D-Glucose 6-phosphate (R01600, EC 2.7.1.2). Catalysed by glucokinase: HZS55_16445.
  alpha-D-Glucose <=> alpha-D-Glucose 6-phosphate. ATP + alpha-D-Glucose <=> ADP + alpha-D-Glucose 6-phosphate (R01786, EC 2.7.1.2). Catalysed by glucokinase: HZS55_16445.
  Bilirubin beta-diglucuronide <=> D-Urobilinogen. Bilirubin beta-diglucuronide + 2 H2O + 3 Reduced acceptor <=> D-Urobilinogen + 2 D-Glucuronate + 3 Acceptor (R04979, EC 3.2.1.31). Catalysed by beta-glucuronidase: HZS55_16690.
  Prunasin <=> Mandelonitrile. Prunasin + H2O <=> Mandelonitrile + D-Glucose (R02558, EC 3.2.1.21). Catalysed by beta-glucosidase: HZS55_06660, HZS55_13380, HZS55_21590.
  Prunasin <=> Amygdalin. Prunasin + D-Glucose <=> Amygdalin + H2O (R02985, EC 3.2.1.21). Catalysed by beta-glucosidase: HZS55_06660, HZS55_13380, HZS55_21590.
  (S)-2-Methylbutanoyl-CoA <=> 2-Methylbut-2-enoyl-CoA. (S)-2-Methylbutanoyl-CoA + Acceptor <=> 2-Methylbut-2-enoyl-CoA + Reduced acceptor (R03172, EC 1.3.8.1). Catalysed by butyryl-CoA dehydrogenase: HZS55_17645.
  5-Phosphoribosylamine <=> 5'-Phosphoribosylglycinamide. ATP + 5-Phosphoribosylamine + Glycine <=> ADP + Orthophosphate + 5'-Phosphoribosylglycinamide (R04144, EC 6.3.4.13). Catalysed by phosphoribosylamine---glycine ligase: purD (HZS55_16780).
  5'-Phosphoribosylglycinamide <=> 5'-Phosphoribosyl-N-formylglycinamide. 10-Formyltetrahydrofolate + 5'-Phosphoribosylglycinamide <=> Tetrahydrofolate + 5'-Phosphoribosyl-N-formylglycinamide (R04325, EC 2.1.2.2). Catalysed by phosphoribosylglycinamide/phosphoribosylaminoimidazolecarboxamide formyltransferase: HZS55_11395.
  5'-Phosphoribosyl-N-formylglycinamide <=> 2-(Formamido)-N1-(5'-phosphoribosyl)acetamidine. ATP + 5'-Phosphoribosyl-N-formylglycinamide + L-Glutamine + H2O <=> ADP + Orthophosphate + 2-(Formamido)-N1-(5'-phosphoribosyl)acetamidine + L-Glutamate (R04463, EC 6.3.5.3). Catalysed by phosphoribosylformylglycinamidine synthase subunit PurS: purS (HZS55_05000); phosphoribosylformylglycinamidine synthase subunit PurQ / glutaminase: purQ; phosphoribosylformylglycinamidine synthase subunit PurL: purL (HZS55_12530).
  2-(Formamido)-N1-(5'-phosphoribosyl)acetamidine <=> Aminoimidazole ribotide. ATP + 2-(Formamido)-N1-(5'-phosphoribosyl)acetamidine <=> ADP + Orthophosphate + Aminoimidazole ribotide (R04208, EC 6.3.3.1). Catalysed by phosphoribosylformylglycinamidine cyclo-ligase: HZS55_02480.
  Aminoimidazole ribotide <=> 5-Carboxyamino-1-(5-phospho-D-ribosyl)imidazole. ATP + Aminoimidazole ribotide + HCO3- <=> ADP + Orthophosphate + 5-Carboxyamino-1-(5-phospho-D-ribosyl)imidazole (R07404, EC 6.3.4.18). Catalysed by 5-(carboxyamino)imidazole ribonucleotide synthase: HZS55_10530.
  5-Carboxyamino-1-(5-phospho-D-ribosyl)imidazole <=> 1-(5-Phospho-D-ribosyl)-5-amino-4-imidazolecarboxylate (R07405, EC 5.4.99.18). Catalysed by 5-(carboxyamino)imidazole ribonucleotide mutase: purE (HZS55_10535).
  1-(5-Phospho-D-ribosyl)-5-amino-4-imidazolecarboxylate <=> 1-(5'-Phosphoribosyl)-5-amino-4-(N-succinocarboxamide)-imidazole. ATP + 1-(5-Phospho-D-ribosyl)-5-amino-4-imidazolecarboxylate + L-Aspartate <=> ADP + Orthophosphate + 1-(5'-Phosphoribosyl)-5-amino-4-(N-succinocarboxamide)-imidazole (R04591, EC 6.3.2.6). Catalysed by phosphoribosylaminoimidazole-succinocarboxamide synthase: HZS55_04975.
  1-(5'-Phosphoribosyl)-5-amino-4-(N-succinocarboxamide)-imidazole <=> 1-(5'-Phosphoribosyl)-5-amino-4-imidazolecarboxamide. 1-(5'-Phosphoribosyl)-5-amino-4-(N-succinocarboxamide)-imidazole <=> Fumarate + 1-(5'-Phosphoribosyl)-5-amino-4-imidazolecarboxamide (R04559, EC 4.3.2.2). Catalysed by adenylosuccinate lyase: purB (HZS55_11390).
  1-(5'-Phosphoribosyl)-5-amino-4-imidazolecarboxamide <=> 1-(5'-Phosphoribosyl)-5-formamido-4-imidazolecarboxamide. 10-Formyltetrahydrofolate + 1-(5'-Phosphoribosyl)-5-amino-4-imidazolecarboxamide <=> Tetrahydrofolate + 1-(5'-Phosphoribosyl)-5-formamido-4-imidazolecarboxamide (R04560, EC 2.1.2.3). Catalysed by phosphoribosylglycinamide/phosphoribosylaminoimidazolecarboxamide formyltransferase: HZS55_11395.
  Very-long-chain acyl-CoA <=> Very-long-chain alpha-carboxyacyl-CoA. ATP + Very-long-chain acyl-CoA + HCO3- <=> ADP + Orthophosphate + Very-long-chain alpha-carboxyacyl-CoA (R13256, EC 6.4.1.-). Catalysed by acetyl-CoA/propionyl-CoA/long-chain acyl-CoA carboxylase, biotin carboxylase, biotin carboxyl carrier protein: HZS55_18735.
  D-Fructose <=> D-Fructose 6-phosphate. ATP + D-Fructose <=> ADP + D-Fructose 6-phosphate (R00760, EC 2.7.1.4). Catalysed by fructokinase: HZS55_01110, HZS55_13760.
  Sucrose <=> D-Fructose. Sucrose + H2O <=> D-Fructose + D-Glucose (R00801, EC 3.2.1.20, 3.2.1.26). Catalysed by alpha-glucosidase: HZS55_02460; beta-fructofuranosidase: HZS55_13755.
  UDP-glucose <=> alpha,alpha'-Trehalose 6-phosphate. UDP-glucose + alpha-D-Glucose 6-phosphate <=> UDP + alpha,alpha'-Trehalose 6-phosphate (R02737, EC 2.4.1.15). Catalysed by trehalose 6-phosphate synthase/phosphatase: HZS55_22205.
  alpha,alpha'-Trehalose 6-phosphate <=> alpha,alpha-Trehalose. alpha,alpha'-Trehalose 6-phosphate + H2O <=> alpha,alpha-Trehalose + Orthophosphate (R02778, EC 3.1.3.12). Catalysed by trehalose 6-phosphate phosphatase: otsB (HZS55_22200); trehalose 6-phosphate synthase/phosphatase: HZS55_22205.
  Links UDP-glucose and UDP-6-sulfoquinovose. UDP-glucose + Sulfite <=> UDP-6-sulfoquinovose + H2O (R05775, EC 3.13.1.1). Catalysed by UDP-sulfoquinovose synthase: HZS55_05790.
  Prephytoene diphosphate <=> all-trans-Phytoene + Diphosphate (R07270, EC 2.5.1.32). Catalysed by 15-cis-phytoene synthase: HZS55_07485.
  Enzyme N6-(dihydrolipoyl)lysine + NAD+ <=> Enzyme N6-(lipoyl)lysine + NADH + H+ (R07618, EC 1.8.1.4). Catalysed by dihydrolipoyl dehydrogenase: lpdA.

Other genes on the map:
  HZS55_04385: acetylglutamate/acetylaminoadipate kinase [K05828; EC 2.7.2.17, 2.7.2.19]
  HZS55_04380: N-acetyl-gamma-glutamyl-phosphate reductase [K05829; EC 1.2.1.103, 1.2.1.106]
  HZS55_04390: aspartate aminotransferase family protein [K05830; EC 2.6.1.118, 2.6.1.124]
  HZS55_21630: CRTAC1 family protein [K21162]
  HZS55_21715: TIGR00300 family protein [K28013; EC 4.3.1.12]

Name of this pathway: Biosynthesis of secondary metabolites - Halosimplex rubrum
KEGG pathway hrr01110

Modules complete in this genome:
  Valine/isoleucine biosynthesis, pyruvate => valine / 2-oxobutanoate => isoleucine (M00019)
  Cysteine biosynthesis, serine => cysteine (M00021)
  Tryptophan biosynthesis, chorismate => tryptophan (M00023)
  C10-C20 isoprenoid biosynthesis, bacteria (M00364)
  C10-C20 isoprenoid biosynthesis, archaea (M00365)
  Histidine biosynthesis, PRPP => histidine (M00026)
  Threonine biosynthesis, aspartate => homoserine => threonine (M00018)
  Leucine biosynthesis, 2-oxoisovalerate => 2-oxoisocaproate (M00432)
  C5 isoprenoid biosynthesis, mevalonate pathway, archaea (M00849)
  Heme biosynthesis, archaea, siroheme => heme (M00847)
  dTDP-L-Rha biosynthesis, Glc-1P => dTDP-L-Rha (M00793)
  Bacterioruberin biosynthesis, archaea, lycopene => bacterioruberin (M01041)
